One subsystem of Path2Models BMID000000140214, a genome-scale metabolic model of Sulfurihydrogenibium azorense (strain Az-Fu1 / DSM 15241 / OCM 825): 20 reactions and 26 genes.
The model assigns no subsystems; reactions are grouped by the KEGG pathway of their KEGG reaction, so a group may be only a fragment of its pathway. Arrows are two-way because the pipeline did not curate directions.

reaction | equation | compartment | EC | gene rule | PMID
isocitrate hydro-lyase (cis-aconitate-forming) | H2O + cis-aconitate(3-) <-> isocitrate(3-) | intracellular | 4.2.1.3 | SULAZ_1512 | -
citrate hydro-lyase (cis-aconitate-forming) | H2O + cis-aconitate(3-) <-> citrate | intracellular | 4.2.1.3, 4.2.1.4 | SULAZ_1512 or MetaCyc_GHRE_1509_MONOMER | -
acetyl-CoA:oxaloacetate C-acetyltransferase (thioester-hydrolysing) | H2O + acetyl-CoA(4-) + oxaloacetate <-> H(+) + CoA + citrate | intracellular | 2.3.3.1, 2.3.3.3, 4.1.3.7 | SULAZ_1106 or SULAZ_1492 or SULAZ_0527 or SULAZ_0528 or MetaCyc_GHRE_1489_MONOMER or MetaCyc_GHRE_1105_MONOMER | -
L-Glutamate:ammonia ligase (ADP-forming) | H(+) + L-glutamine zwitterion + ADP + phosphate <-> NH4(+) + ATP + L-glutamate | intracellular | 6.3.1.2 | SULAZ_0031 or MetaCyc_GHRE_29_MONOMER | -
L-glutamate:ferredoxin oxidoreductase (transaminating) | 2 H(+) + 2 reduced ferredoxin + 2-oxoglutarate + L-glutamine zwitterion <-> 2 oxidized ferredoxin + 2 L-glutamate | intracellular | 1.4.7.1 | MetaCyc_GHRE_646_MONOMER | -
glycine synthase | glycine + (6S)-5,6,7,8-tetrahydrofolate + NAD(+) <-> NADH(2-) + CO(2) + NH4(+) + (6R)-5,10-methylenetetrahydrofolate | intracellular | 1.4.4.2, 1.8.1.4, 2.1.2.10 | SULAZ_0520 or MetaCyc_GHRE_245_MONOMER | -
5,10-Methylenetetrahydrofolate:glycine hydroxymethyltransferase | (6R)-5,10-methylenetetrahydrofolate + H2O + glycine <-> L-serine + (6S)-5,6,7,8-tetrahydrofolate | intracellular | 2.1.2.1 | SULAZ_1480 or MetaCyc_GHRE_1477_MONOMER | -
L-Serine:glyoxylate aminotransferase | L-serine + glyoxylate <-> glycine + 3-hydroxypyruvate | intracellular | 2.6.1.45 | SULAZ_1480 | -
D-Glycerate:NAD+ 2-oxidoreductase | H(+) + NADH(2-) + 3-hydroxypyruvate <-> D-glycerate + NAD(+) | intracellular | 1.1.1.26, 1.1.1.29, 1.1.1.79, 1.1.1.81 | SULAZ_0219 or MetaCyc_GHRE_217_MONOMER | -
D-Glycerate:NADP+ 2-oxidoreductase | H(+) + 3-hydroxypyruvate + NADPH <-> D-glycerate + NADP(+) | intracellular | 1.1.1.79, 1.1.1.81, 1.1.1.92 | SULAZ_0219 | -
glycolate:NADP+ oxidoreductase | H(+) + NADPH + glyoxylate <-> glycolate + NADP(+) | intracellular | 1.1.1.26, 1.1.1.79 | SULAZ_0219 or SULAZ_0405 or SULAZ_0451 | -
Glycolate:oxygen 2-oxidoreductase | hydrogen peroxide + glyoxylate <-> glycolate + dioxygen | intracellular | 1.1.3.-, 1.1.3.15 | SULAZ_0405 or SULAZ_0451 or SULAZ_0219 | -
2-Phosphoglycolate phosphohydrolase | H2O + 2-phosphonatoglycolate(3-) <-> glycolate + phosphate | intracellular | 3.1.3.18 | SULAZ_1493 or MetaCyc_GHRE_1490_MONOMER | -
Glycolate:NAD+ oxidoreductase | H(+) + NADH(2-) + glyoxylate <-> glycolate + NAD(+) | intracellular | 1.1.1.26, 1.1.1.29, 1.1.1.79 | SULAZ_0219 or SULAZ_0405 or SULAZ_0451 or MetaCyc_GHRE_1653_MONOMER | -
glycolate:acceptor 2-oxidoreductase | AH2 + glyoxylate <-> glycolate + an oxidized electron acceptor | intracellular | 1.1.99.14 | SULAZ_0219 or SULAZ_0405 or SULAZ_0451 or MetaCyc_GHRE_403_MONOMER | -
(S)-malate:NAD+ oxidoreductase | H(+) + NADH(2-) + oxaloacetate <-> NAD(+) + (S)-malate | intracellular | 1.1.1.299, 1.1.1.37, 1.1.1.38 | SULAZ_0634 or MetaCyc_GHRE_632_MONOMER | -
acetyl-CoA:glyoxylate C-acetyltransferase (thioester-hydrolysing, carboxymethyl-forming) | H2O + acetyl-CoA(4-) + glyoxylate <-> H(+) + CoA + (S)-malate | intracellular | 2.3.3.9, 4.1.3.2 | - | -
hydrogen-peroxide:hydrogen-peroxide oxidoreductase | 2 H2O + dioxygen <-> 2 hydrogen peroxide | intracellular | 1.11.1.21, 1.11.1.6 | - | -
10-Formyltetrahydrofolate amidohydrolase | H2O + 10-formyltetrahydrofolate(2-) <-> H(+) + formate + (6S)-5,6,7,8-tetrahydrofolate | intracellular | 3.5.1.10 | - | -
(R,R)-tartrate hydro-lyase (oxaloacetate-forming) | H2O + oxaloacetate <-> L-tartrate | intracellular | 4.2.1.32, 4.2.1.81 | MetaCyc_GHRE_633_MONOMER | -

Genes: SULAZ_1512, MetaCyc_GHRE_1509_MONOMER, SULAZ_1106, SULAZ_1492, SULAZ_0527, SULAZ_0528, MetaCyc_GHRE_1489_MONOMER, MetaCyc_GHRE_1105_MONOMER, SULAZ_0634, MetaCyc_GHRE_632_MONOMER, SULAZ_0031, MetaCyc_GHRE_29_MONOMER, SULAZ_0219, MetaCyc_GHRE_217_MONOMER, SULAZ_1480, MetaCyc_GHRE_1477_MONOMER, SULAZ_0405, SULAZ_0451, SULAZ_1493, MetaCyc_GHRE_1490_MONOMER, MetaCyc_GHRE_1653_MONOMER, SULAZ_0520, MetaCyc_GHRE_245_MONOMER, MetaCyc_GHRE_403_MONOMER, MetaCyc_GHRE_633_MONOMER, MetaCyc_GHRE_646_MONOMER

Subsystem: Glyoxylate and dicarboxylate metabolism